One subsystem of M_Bacteroides_thetaiotaomicron_VPI_5482 (IdunBurgos/SteadierCom-Case-Studies), a genome-scale metabolic model of Bacteroides thetaiotaomicron: 1 reaction.
The model file names no subsystems; reactions are grouped by the subsystem or pathway that their identifiers have in BiGG, VMH, KEGG or MetaCyc, so a group may be only a fragment of its pathway.

Boundary reactions, extracellular, both ways: Diphosphate.

Subsystem: Transport